# Nitrogen cycle - Desulfurella acetivorans
KEGG pathway dav01310
Organism: Desulfurella acetivorans (Prokaryotes > Bacteria > Campylobacterota > Desulfurella)
The steps and any description are KEGG's general ones. This genome's genes are matched to them by orthology.
Class: Pathway map

[Dissimilatory nitrate reduction, nitrate => ammonia (module M00530, partly present)]
1) Nitrate => Nitrite. Nitrite + Acceptor + H2O <=> Nitrate + Reduced acceptor (R00798, EC 1.7.99.-). Catalysed by nitrate reductase / nitrite oxidoreductase, alpha subunit: DESACE_06600; nitrate reductase / nitrite oxidoreductase, beta subunit: narH (DESACE_06570); nitrate reductase gamma subunit: DESACE_06555. Alternatively: Nitrate + Hydroquinone <=> Nitrite + Quinone + H2O (R09497, EC 1.7.5.1). Catalysed by nitrate reductase / nitrite oxidoreductase, alpha subunit: DESACE_06600; nitrate reductase / nitrite oxidoreductase, beta subunit: narH; nitrate reductase gamma subunit: DESACE_06555.
2) Nitrite => Ammonia. Reaction R00787 or R05712. No gene is listed for this step.

[Further reactions]
- Hydroxylamine => Nitrite. Hydroxylamine + H2O + 4 Ferricytochrome c <=> Nitrite + 4 Ferrocytochrome c + 5 H+ (R10164, EC 1.7.2.6). Catalysed by hydroxylamine dehydrogenase: DESACE_06540.
